phaeogem Ectocarpus sp2 MALE: tetrapyrrole biosynthesis II (from glycine)
Organism: Ectocarpus
3 reactions and 5 genes.

- 2 5-aminolevulinate → H+ + 2 H2O + porphobilinogen in the cytosol. 5-Aminolevulinate hydro-lyase(adding 5-aminolevulinate and, encoded by (Ecto_sp2_M_contig1264_1920_1) or (Ecto_sp2_M_contig2619_7265_1) or (Ecto_sp2_M_contig2893_7863_1 and Ecto_sp2_M_contig2619_7265_1).
- 4 porphobilinogen + H2O → preuroporphyrinogen + 4 ammonium in the cytosol. Porphobilinogen ammonia-lyase (polymerizing), encoded by Ecto_sp2_M_contig564_12294_1.
- preuroporphyrinogen → uroporphyrinogen-III + H2O in the cytosol. Hydroxymethylbilane hydro-lyase(cyclizing), encoded by Ecto_sp2_M_contig6232_13066_1.